Aminobenzoate degradation - Bacillus sp. FCW2
KEGG pathway bafc00627
Organism: Bacillus sp. FCW2 (Prokaryotes > Bacteria > Bacilli > Bacillus)
Genes are placed on KEGG's reference pathway by orthology. The organism may not use every step.
Only part of this genome's gene assignments is listed here.
Class: Metabolism > Xenobiotics biodegradation and metabolism

[Reactions]
- Benzoyl phosphate => Benzoate. Benzoyl phosphate + H2O <=> Benzoate + Orthophosphate (R01421, EC 3.6.1.7). Catalysed by acylphosphatase: K3G25_18890.
- Phenol => 4-Hydroxybenzoate. 4-Hydroxybenzoate <=> Phenol + CO2 (R01238, EC 4.1.1.61). Catalysed by vanillate/4-hydroxybenzoate decarboxylase subunit C: bsdC (K3G25_15550).
- 3-Hydroxy-5-oxohexanoate => 3-Hydroxy-5-oxohexanoyl-CoA. 3-Hydroxy-5-oxohexanoate + Acetyl-CoA <=> 3-Hydroxy-5-oxohexanoyl-CoA + Acetate (R07832, EC 2.8.3.8). Catalysed by acetate CoA/acetoacetate CoA-transferase alpha subunit: K3G25_08545.
